One subsystem of 24_shewanella_putrefaciens_gca_002157365 (hariszaf/metabolic_toy_model), a genome-scale metabolic model of an organism or community that the file does not name: 11 reactions and 9 genes.
The model file names no subsystems; reactions are grouped by the subsystem or pathway that their identifiers have in BiGG, VMH, KEGG or MetaCyc, so a group may be only a fragment of its pathway.

reaction | equation | compartment | EC | gene rule | PMID
(S)-malate:NAD+ oxidoreductase | NAD + L-Malate <=> NADH + Oxaloacetate + H+ | cytosol | 1.1.1.299, 1.1.1.37 | ENSB:ZrBfjq-z43LIjv9 | -
acetyl-CoA:oxaloacetate C-acetyltransferase (thioester-hydrolysing) | H2O + Acetyl-CoA + Oxaloacetate => CoA + H+ + Citrate | cytosol | 2.3.3.1, 2.3.3.16, 2.3.3.3 | ENSB:TpMQjeN7jnRiYD6 | -
citrate hydro-lyase (cis-aconitate-forming) | Citrate <=> H2O + cis-Aconitate | cytosol | 4.2.1.3, 4.2.1.4 | ENSB:BfvlMFYGPHdtEMB | -
isocitrate hydro-lyase (cis-aconitate-forming) | Isocitrate <=> H2O + cis-Aconitate | cytosol | 4.2.1.3 | ENSB:BfvlMFYGPHdtEMB | -
Succinate:CoA ligase (ADP-forming) | ATP + CoA + Succinate => ADP + Phosphate + Succinyl-CoA | cytosol | 6.2.1.5 | ENSB:zdpVnHGZpzRj1ve and ENSB:3k6YzPzz9OMJuUE | -
succinyl-CoA:enzyme N6-(dihydrolipoyl)lysine S-succinyltransferase | Succinyl-CoA + Dihydrolipoamide <=> CoA + S-Succinyldihydrolipoamide | cytosol | 2.3.1.61 | ENSB:WmxcXA4tZ9R2gxW | -
3-Carboxy-1-hydroxypropyl-ThPP:lipoamde | Lipoamide + 3-Carboxy-1-hydroxypropyl-ThPP <=> TPP + S-Succinyldihydrolipoamide | cytosol | 1.2.4.2 | ENSB:YggXn3pI2booL1D | -
2-Oxoglutarate:Thiamin diphosphate 2-oxidoreductase(decarboxylating | 2-Oxoglutarate + TPP + H+ => CO2 + 3-Carboxy-1-hydroxypropyl-ThPP | cytosol | 1.2.4.2 | ENSB:YggXn3pI2booL1D | -
(S)-malate hydro-lyase (fumarate-forming) | L-Malate <=> H2O + Fumarate | cytosol | 4.2.1.2 | ENSB:xEix_YkmEMvInuu | -
Isocitrate:NADP+ oxidoreductase (decarboxylating) | NADP + Isocitrate <=> NADPH + H+ + Oxalosuccinate | cytosol | 1.1.1.42 | ENSB:KIW4KAosRzGopZI | -
oxalosuccinate carboxy-lyase (2-oxoglutarate-forming) | H+ + Oxalosuccinate => CO2 + 2-Oxoglutarate | cytosol | 1.1.1.42, 4.1.1.- | ENSB:KIW4KAosRzGopZI | -

Genes: ENSB:KIW4KAosRzGopZI, ENSB:YggXn3pI2booL1D, ENSB:WmxcXA4tZ9R2gxW, ENSB:ZrBfjq-z43LIjv9, ENSB:zdpVnHGZpzRj1ve, ENSB:3k6YzPzz9OMJuUE, ENSB:xEix_YkmEMvInuu, ENSB:BfvlMFYGPHdtEMB, ENSB:TpMQjeN7jnRiYD6

Subsystem: Citrate cycle (TCA cycle)